One subsystem of 553190.4 (emmamglass/bacterialvaginosis_interactions), a genome-scale metabolic model of Gardnerella vaginalis 409-05: 6 reactions and 5 genes.
The model file names no subsystems; reactions are grouped by the subsystem or pathway that their identifiers have in BiGG, VMH, KEGG or MetaCyc, so a group may be only a fragment of its pathway.
Identifiers like gva:HMPREF0424_1133 are KEGG genes, often of other species, which seem to stand in for this genome's matching genes.

- 6-Methylmercaptopurine + PRPP <-> 6-Methylthioinosine-5'-monophosphate + PPi + H+ in the cytosol. 6-Methylthiopurine 5'-Monophosphate Ribonucleotide:Diphosphate Phospho-D-Ribosyltransferase (EC 2.4.2.8), encoded by gva:HMPREF0424_1133.
- Mercaptopurine + PRPP <-> 6-Thioinosine 5'-monophosphate + PPi + H+ in the cytosol. 6-Thioinosine 5'-Monophosphate:Diphosphate Phospho-D-Ribosyltransferase (EC 2.4.2.8), encoded by gva:HMPREF0424_1133.
- H2O + NAD + 6-Thioinosine 5'-monophosphate <-> 6-Thioxanthine 5'-monophosphate + NADH + H+ in the cytosol. 6-thioinosine 5'-monophosphate:NAD+ oxidoreductase (EC 1.1.1.205), encoded by gva:HMPREF0424_0814 or gva:HMPREF0424_1082.
- H2O + ATP + L-Glutamine + 6-Thioxanthine 5'-monophosphate <-> 6-Thioguanosine monophosphate + PPi + AMP + L-Glutamate + 3 H+ in the cytosol. 6-Thioxanthine 5'-Monophosphate:L-Glutamine Amido-Ligase (Amp-Forming) (EC 6.3.5.2), encoded by gva:HMPREF0424_0626.
- Thioguanine + PRPP <-> PPi + H+ + 6-Thioguanosine monophosphate in the cytosol. 6-Thioguanosine Monophosphate:Diphosphate Phospho-D-Ribosyltransferase (EC 2.4.2.8), encoded by gva:HMPREF0424_1133.
- 5-FU + Ribose 1-phosphate -> 5-Fluorouridine + Phosphate in the cytosol. 5-fluorouridine:phosphate alpha-D-ribosyltransferase (EC 2.4.2.3), encoded by atm:ANT_25940.

Subsystem: Drug metabolism - other enzymes